Vancomycin resistance - Roseateles sp. L2-2
KEGG pathway rog01502
Organism: Roseateles sp. L2-2 (Prokaryotes > Bacteria > Betaproteobacteria > Roseateles)
The steps and any description are KEGG's general ones. This genome's genes are matched to them by orthology.
Only part of this genome's gene assignments is listed here.
Class: Human Diseases > Drug resistance: antimicrobial

Genes:
  mraY (ACQZ13_24030): phospho-N-acetylmuramoyl-pentapeptide-transferase [K01000; EC 2.7.8.13]
  alr (ACQZ13_01610): alanine racemase [K01775; EC 5.1.1.1]
  ACQZ13_24005: D-alanine--D-alanine ligase [K01921; EC 6.3.2.4]
  murG (ACQZ13_24015): UDP-N-acetylglucosamine--N-acetylmuramyl-(pentapeptide) pyrophosphoryl-undecaprenol N-acetylglucosamine transferase [K02563; EC 2.4.1.227]
  ACQZ13_01710: M15 family metallopeptidase [K08641; EC 3.4.13.22]
